De Novo Triacylglycerol Biosynthesis TG(a-21:0/i-22:0/10:0) (SMP0038677, PW039581)

Organism: Homo sapiens
Category: Metabolite Pathway / Metabolic

Reactions:
1. NADH + Dihydroxyacetone phosphate + Hydrogen Ion => NAD + Glycerol 3-phosphate; catalyst: Glycerol-3-phosphate dehydrogenase [NAD(+)], cytoplasmic (GPD1)
2. Anteisoheneicosanoyl-CoA + Glycerol 3-phosphate => Coenzyme A + LPA(a-21:0/0:0); catalyst: Glycerol-3-phosphate acyltransferase 1, mitochondrial (GPAM)
3. Isodocosanoyl-CoA + LPA(a-21:0/0:0) => Coenzyme A + PA(a-21:0/i-22:0); catalyst: 1-acyl-sn-glycerol-3-phosphate acyltransferase alpha (AGPAT1)
4. Water + PA(a-21:0/i-22:0) => DG(a-21:0/i-22:0/0:0) + Phosphate; catalyst: Phosphatidate phosphatase LPIN1 (LPIN1)
5. DG(a-21:0/i-22:0/0:0) + Decanoyl-CoA => Coenzyme A + TG(a-21:0/i-22:0/10:0); catalyst: Diacylglycerol O-acyltransferase 1 (DGAT1)

Linked pathways:
Glycolysis via Dihydroxyacetone phosphate

Proteins:
Glycerol-3-phosphate acyltransferase 1, mitochondrial (GPAM, Q9HCL2); Glycerol-3-phosphate dehydrogenase [NAD(+)], cytoplasmic (GPD1, P21695); 1-acyl-sn-glycerol-3-phosphate acyltransferase alpha (AGPAT1, Q99943); Diacylglycerol O-acyltransferase 1 (DGAT1, O75907); Phosphatidate phosphatase LPIN1 (LPIN1, Q14693)

Metabolites:
Anteisoheneicosanoyl-CoA; Coenzyme A; DG(a-21:0/i-22:0/0:0); Decanoyl-CoA; Dihydroxyacetone phosphate; Glycerol 3-phosphate; Hydrogen Ion; Isodocosanoyl-CoA; LPA(a-21:0/0:0); NAD; NADH; PA(a-21:0/i-22:0); Phosphate; TG(a-21:0/i-22:0/10:0); Water

Summary:
A triglyceride (TG, triacylglycerol, TAG, or triacylglyceride) is an ester derived from glycerol and three fatty acids. Triglycerides are the main constituents of body fat in humans and other animals, as well as vegetable fat. They are also present in the blood to enable the bidirectional transference of adipose fat and blood glucose from the liver, and are a major component of human skin oils. (Wikipedia) De novo biosynthesis of triglycerides is also known as the phosphatidic acid pathway, and it is mainly associated with the liver and adipose tissue. All membrane-localized enzymes are coloured dark green in the image. First, dihydroxyacetone phosphate (or glycerone phosphate) from glycolysis is used by the cytosolic enzyme glycerol-3-phosphate dehydrogenase [NAD(+)] to synthesize sn-glycerol 3-phosphate. Second, the mitochondrial outer membrane enzyme glycerol-3-phosphate acyltransferase esterifies an acyl-group to the sn-1 position of sn-glycerol 3-phosphate to form 1-acyl-sn-glycerol 3-phosphate (lysophosphatidic acid or LPA). The next three steps are localized to the endoplasmic reticulum membrane. The enzyme 1-acyl-sn-glycerol-3-phosphate acyltransferase converts LPA into phosphatidic acid (1,2-diacyl-sn-glycerol 3-phosphate) by esterifying an acyl-group to the sn-2 position of the glycerol backbone. Next, magnesium-dependent phosphatidate phosphatase catalyzes the conversion of phosphatidic acid into diacylglycerol. Last, the enzyme diacylglycerol O-acyltransferase synthesizes triacylglycerol from diacylglycerol and a fatty acyl-CoA.

References:
PMID 18238778, PMID 21873652, PMID 16214399, PMID 8944226, PMID 24549054, PMID 7772607, PMID 14702039, PMID 17974005